# Metabolic pathways - Bartonella henselae BM1374163 (part 2 of 4)
KEGG pathway bhn01100
Organism: Bartonella henselae BM1374163 (Prokaryotes > Bacteria > Alphaproteobacteria > Bartonella)
Projected from a reference pathway through KEGG orthologs, so not all of it need apply to this organism.
Only part of this genome's gene assignments is listed here.

Ornithine biosynthesis, glutamate => ornithine (module M00028, complete in this genome):
Step 5: N-Acetylornithine <=> L-Ornithine. N-Acetylornithine + L-Glutamate <=> L-Ornithine + N-Acetyl-L-glutamate (R02282, EC 2.3.1.35). Catalysed by glutamate N-acetyltransferase / amino-acid N-acetyltransferase: argJ.

Guanine ribonucleotide biosynthesis, IMP => GDP,GTP (module M00050, complete in this genome):
Step 1: IMP <=> Xanthosine 5'-phosphate. IMP + NAD+ + H2O <=> Xanthosine 5'-phosphate + NADH + H+ (R01130, EC 1.1.1.205). Catalysed by IMP dehydrogenase: guaB (PRJBM_00190).
Step 2: Xanthosine 5'-phosphate <=> GMP. ATP + Xanthosine 5'-phosphate + Ammonia <=> AMP + Diphosphate + GMP (R01230, EC 6.3.5.2). Catalysed by GMP synthase (glutamine-hydrolysing): guaA (PRJBM_00194), guA (PRJBM_01592). Alternatively: ATP + Xanthosine 5'-phosphate + L-Glutamine + H2O <=> AMP + Diphosphate + GMP + L-Glutamate (R01231, EC 6.3.5.2). Catalysed by GMP synthase (glutamine-hydrolysing): guaA, guA.
Step 3: GMP <=> GDP. ATP + GMP <=> ADP + GDP (R00332, EC 2.7.4.8). Catalysed by guanylate kinase: gmk (PRJBM_00547).
Step 4: GDP <=> GTP. ATP + GDP <=> ADP + GTP (R00330, EC 2.7.4.6). Catalysed by nucleoside-diphosphate kinase: ndk.

Pyrimidine ribonucleotide biosynthesis, UMP => UDP/UTP,CDP/CTP (module M00052, complete in this genome):
Step 1: UMP <=> UDP. ATP + UMP <=> ADP + UDP (R00158, EC 2.7.4.22). Catalysed by uridylate kinase: pyrH (PRJBM_00636).
Step 2: UDP <=> UTP. ATP + UDP <=> ADP + UTP (R00156, EC 2.7.4.6). Catalysed by nucleoside-diphosphate kinase: ndk.
Step 3: UTP <=> CTP. ATP + UTP + Ammonia <=> ADP + Orthophosphate + CTP (R00571, EC 6.3.4.2). Catalysed by CTP synthase: pyrG (PRJBM_00580). Alternatively: ATP + UTP + L-Glutamine + H2O <=> ADP + Orthophosphate + CTP + L-Glutamate (R00573, EC 6.3.4.2). Catalysed by CTP synthase: pyrG.
Step 4: CTP <=> CDP. ATP + CDP <=> ADP + CTP (R00570, EC 2.7.4.6). Catalysed by nucleoside-diphosphate kinase: ndk.

Pentose phosphate pathway, non-oxidative phase, fructose-6P => ribose-5P (module M00007, complete in this genome):
Step 1: D-Fructose 6-phosphate + D-Glyceraldehyde 3-phosphate <=> D-Erythrose 4-phosphate + D-Xylulose 5-phosphate (R01067, EC 2.2.1.1). Catalysed by transketolase: tktA (PRJBM_01483).
Step 2: D-Erythrose 4-phosphate + D-Fructose 6-phosphate <=> Sedoheptulose 7-phosphate + D-Glyceraldehyde 3-phosphate. Sedoheptulose 7-phosphate + D-Glyceraldehyde 3-phosphate <=> D-Erythrose 4-phosphate + D-Fructose 6-phosphate (R08575, EC 2.2.1.2). Catalysed by transaldolase: talC (PRJBM_01521).
Step 3: Sedoheptulose 7-phosphate + D-Glyceraldehyde 3-phosphate <=> D-Ribose 5-phosphate + D-Xylulose 5-phosphate (R01641, EC 2.2.1.1). Catalysed by transketolase: tktA.
Step 4: D-Xylulose 5-phosphate <=> D-Ribulose 5-phosphate. D-Ribulose 5-phosphate <=> D-Xylulose 5-phosphate (R01529, EC 5.1.3.1). Catalysed by ribulose-phosphate 3-epimerase: rpe (PRJBM_00938).
Step 5: D-Ribulose 5-phosphate <=> D-Ribose 5-phosphate. D-Ribose 5-phosphate <=> D-Ribulose 5-phosphate (R01056, EC 5.3.1.6). Catalysed by ribose 5-phosphate isomerase A: rpiA (PRJBM_00654).

Coenzyme A biosynthesis, pantothenate => CoA (module M00120, complete in this genome):
Step 1: Pantothenate <=> D-4'-Phosphopantothenate. ATP + Pantothenate <=> ADP + D-4'-Phosphopantothenate (R03018, EC 2.7.1.33). Catalysed by type I pantothenate kinase: coaA (PRJBM_00216).
Step 2: D-4'-Phosphopantothenate <=> (R)-4'-Phosphopantothenoyl-L-cysteine. CTP + D-4'-Phosphopantothenate + L-Cysteine <=> CMP + Diphosphate + (R)-4'-Phosphopantothenoyl-L-cysteine (R04231, EC 6.3.2.5). Catalysed by phosphopantothenoylcysteine decarboxylase / phosphopantothenate---cysteine ligase: dfp (PRJBM_00040).
Step 3: (R)-4'-Phosphopantothenoyl-L-cysteine <=> Pantetheine 4'-phosphate. (R)-4'-Phosphopantothenoyl-L-cysteine <=> Pantetheine 4'-phosphate + CO2 (R03269, EC 4.1.1.36). Catalysed by phosphopantothenoylcysteine decarboxylase / phosphopantothenate---cysteine ligase: dfp.
Step 4: Pantetheine 4'-phosphate <=> Dephospho-CoA. ATP + Pantetheine 4'-phosphate <=> Diphosphate + Dephospho-CoA (R03035, EC 2.7.7.3). Catalysed by pantetheine-phosphate adenylyltransferase: coaD (PRJBM_00980).
Step 5: Dephospho-CoA <=> CoA. ATP + Dephospho-CoA <=> ADP + CoA (R00130, EC 2.7.1.24). Catalysed by dephospho-CoA kinase: coaE (PRJBM_00004).

Adenine ribonucleotide biosynthesis, IMP => ADP,ATP (module M00049, complete in this genome):
Step 1: IMP <=> N6-(1,2-Dicarboxyethyl)-AMP. GTP + IMP + L-Aspartate <=> GDP + Orthophosphate + N6-(1,2-Dicarboxyethyl)-AMP (R01135, EC 6.3.4.4). Catalysed by adenylosuccinate synthase: purA (PRJBM_00384).
Step 2: N6-(1,2-Dicarboxyethyl)-AMP <=> AMP. N6-(1,2-Dicarboxyethyl)-AMP <=> Fumarate + AMP (R01083, EC 4.3.2.2). Catalysed by adenylosuccinate lyase: purB.
Step 3: AMP <=> ADP. ATP + AMP <=> 2 ADP (R00127, EC 2.7.4.3). Catalysed by adenylate kinase: adk (PRJBM_00998).
Step 4: ADP <=> ATP. ATP + NDP <=> ADP + Nucleoside triphosphate (R00331, EC 2.7.4.6). Catalysed by nucleoside-diphosphate kinase: ndk.

Entner-Doudoroff pathway, glucose-6P => glyceraldehyde-3P + pyruvate (module M00008, complete in this genome):
Step 1: beta-D-Glucose 6-phosphate <=> D-Glucono-1,5-lactone 6-phosphate. beta-D-Glucose 6-phosphate + NADP+ <=> D-Glucono-1,5-lactone 6-phosphate + NADPH + H+ (R02736, EC 1.1.1.363, 1.1.1.49). Catalysed by glucose-6-phosphate 1-dehydrogenase: zwf (PRJBM_00396).
Step 2: D-Glucono-1,5-lactone 6-phosphate <=> 6-Phospho-D-gluconate. D-Glucono-1,5-lactone 6-phosphate + H2O <=> 6-Phospho-D-gluconate (R02035, EC 3.1.1.31). Catalysed by 6-phosphogluconolactonase: pgl (PRJBM_00397).
Step 3: 6-Phospho-D-gluconate <=> 2-Dehydro-3-deoxy-6-phospho-D-gluconate. 6-Phospho-D-gluconate <=> 2-Dehydro-3-deoxy-6-phospho-D-gluconate + H2O (R02036, EC 4.2.1.12). Catalysed by phosphogluconate dehydratase: edd (PRJBM_00398).
Step 4: 2-Dehydro-3-deoxy-6-phospho-D-gluconate <=> D-Glyceraldehyde 3-phosphate + Pyruvate (R05605, EC 4.1.2.14). Catalysed by 2-dehydro-3-deoxyphosphogluconate aldolase / (4S)-4-hydroxy-2-oxoglutarate aldolase: eda (PRJBM_01237).

Glycine cleavage system (module M00621, complete in this genome):
Step 1: Glycine + Lipoylprotein <=> [Protein]-S8-aminomethyldihydrolipoyllysine + CO2 (R03425, EC 1.4.4.2). Catalysed by glycine cleavage system P protein (glycine dehydrogenase): gcvP (PRJBM_01247).
Step 2: [Protein]-S8-aminomethyldihydrolipoyllysine + Tetrahydrofolate <=> Dihydrolipoylprotein + 5,10-Methylenetetrahydrofolate + Ammonia (R04125, EC 2.1.2.10). Catalysed by glycine cleavage system T protein (aminomethyltransferase): gcvT (PRJBM_01249).
Step 3: Dihydrolipoylprotein <=> Lipoylprotein. Dihydrolipoylprotein + NAD+ <=> Lipoylprotein + NADH + H+ (R03815, EC 1.8.1.4). Catalysed by dihydrolipoyl dehydrogenase: pdhD1, pdhD2.
Step 4: From the substrate of step 2: Glycine + Tetrahydrofolate <=> Ammonia + 5,10-Methylenetetrahydrofolate. Glycine + Tetrahydrofolate + NAD+ <=> 5,10-Methylenetetrahydrofolate + Ammonia + CO2 + NADH + H+ (R01221, EC 1.4.1.27). Catalysed by glycine cleavage system P protein (glycine dehydrogenase): gcvP; dihydrolipoyl dehydrogenase: pdhD1, pdhD2; glycine cleavage system T protein (aminomethyltransferase): gcvT; glycine cleavage system H protein: gcvH (PRJBM_01248).

Fatty acid biosynthesis, initiation (module M00082, complete in this genome):
Step 1: Acetyl-CoA <=> Malonyl-CoA. ATP + Acetyl-CoA + HCO3- <=> ADP + Orthophosphate + Malonyl-CoA (R00742, EC 6.4.1.2). Catalysed by acetyl-CoA carboxylase, biotin carboxylase subunit: accC (PRJBM_00786); acetyl-CoA carboxylase carboxyl transferase subunit alpha: accA (PRJBM_01621); acetyl-CoA carboxylase carboxyl transferase subunit beta: accD (PRJBM_00038); acetyl-CoA carboxylase biotin carboxyl carrier protein: accB (PRJBM_00787).
Step 2: Malonyl-CoA <=> Malonyl-[acyl-carrier protein]. Malonyl-CoA + Acyl-carrier protein <=> CoA + Malonyl-[acyl-carrier protein] (R01626, EC 2.3.1.39). Catalysed by [acyl-carrier-protein] S-malonyltransferase: fabD (PRJBM_00542).
Step 3: From the substrate of step 1: Acetyl-CoA <=> Acetyl-[acyl-carrier protein]. Reaction R01624.
Step 4: Acetyl-[acyl-carrier protein] + Malonyl-[acyl-carrier protein] <=> Acetoacetyl-[acp]. Reaction R04355 (fabB, fabF1, fabF3, fabF2), as in step 1 of module M00083.
  Alternative to steps 3-4: Acetyl-CoA + Malonyl-[acyl-carrier protein] <=> Acetoacetyl-[acp]. Acetyl-CoA + Malonyl-[acyl-carrier protein] <=> Acetoacetyl-[acp] + CoA + CO2 (R10707, EC 2.3.1.180). Catalysed by 3-oxoacyl-[acyl-carrier-protein] synthase III: fabH (PRJBM_00752).

Lipoic acid biosynthesis, plants and bacteria, octanoyl-ACP => dihydrolipoyl-E2/H (module M00881, complete in this genome):
Step 1: Octanoyl-[acp] <=> [Lipoyl-carrier protein E2]-N6-octanoyl-L-lysine. Octanoyl-[acp] + Lipoyl-carrier protein E2 <=> [Lipoyl-carrier protein E2]-N6-octanoyl-L-lysine + Acyl-carrier protein (R12427, EC 2.3.1.181). Catalysed by lipoyl(octanoyl) transferase: lipB (PRJBM_00773).
Step 2: [Lipoyl-carrier protein E2]-N6-octanoyl-L-lysine <=> Enzyme N6-(dihydrolipoyl)lysine. [Lipoyl-carrier protein E2]-N6-octanoyl-L-lysine + [Fe-S] cluster scaffold protein carrying a [4Fe-4S]2+ cluster + 2 S-Adenosyl-L-methionine + 2 Reduced [2Fe-2S] ferredoxin + 8 H+ <=> Enzyme N6-(dihydrolipoyl)lysine + [Fe-S] cluster scaffold protein + 2 Hydrogen sulfide + 4 Fe2+ + 2 L-Methionine + 2 5'-Deoxyadenosine + 2 Oxidized [2Fe-2S] ferredoxin (R12423, EC 2.8.1.8). Catalysed by lipoyl synthase: lipA (PRJBM_00590).
Step 3: From the substrate of step 1: Octanoyl-[acp] <=> [Glycine cleavage system H]-N6-octanoyl-L-lysine. Octanoyl-[acp] + Glycine cleavage system H <=> [Glycine cleavage system H]-N6-octanoyl-L-lysine + Acyl-carrier protein (R12428, EC 2.3.1.181). Catalysed by lipoyl(octanoyl) transferase: lipB.
Step 4: [Glycine cleavage system H]-N6-octanoyl-L-lysine <=> Dihydrolipoylprotein. [Glycine cleavage system H]-N6-octanoyl-L-lysine + [Fe-S] cluster scaffold protein carrying a [4Fe-4S]2+ cluster + 2 S-Adenosyl-L-methionine + 2 Reduced [2Fe-2S] ferredoxin + 8 H+ <=> Dihydrolipoylprotein + [Fe-S] cluster scaffold protein + 2 Hydrogen sulfide + 4 Fe2+ + 2 L-Methionine + 2 5'-Deoxyadenosine + 2 Oxidized [2Fe-2S] ferredoxin (R12424, EC 2.8.1.8). Catalysed by lipoyl synthase: lipA.

Proline biosynthesis, glutamate => proline (module M00015, complete in this genome):
Step 1: L-Glutamate <=> L-Glutamyl 5-phosphate. ATP + L-Glutamate <=> ADP + L-Glutamyl 5-phosphate (R00239, EC 2.7.2.11). Catalysed by glutamate 5-kinase: proB (PRJBM_00167).
Step 2: L-Glutamyl 5-phosphate <=> L-Glutamate 5-semialdehyde. L-Glutamate 5-semialdehyde + Orthophosphate + NADP+ <=> L-Glutamyl 5-phosphate + NADPH + H+ (R03313, EC 1.2.1.41). Catalysed by glutamate-5-semialdehyde dehydrogenase: proA (PRJBM_00168).
Step 3: L-Glutamate 5-semialdehyde <=> (S)-1-Pyrroline-5-carboxylate. L-Glutamate 5-semialdehyde <=> (S)-1-Pyrroline-5-carboxylate + H2O (R03314). Non-enzymatic.
Step 4: (S)-1-Pyrroline-5-carboxylate <=> L-Proline. L-Proline + NADP+ <=> (S)-1-Pyrroline-5-carboxylate + NADPH + H+ (R01251, EC 1.5.1.2). Catalysed by pyrroline-5-carboxylate reductase: proC (PRJBM_01196).

Phosphatidylethanolamine (PE) biosynthesis, PA => PS => PE (module M00093, complete in this genome):
Step 1: Phosphatidate <=> CDP-diacylglycerol. CTP + Phosphatidate <=> Diphosphate + CDP-diacylglycerol (R01799, EC 2.7.7.41). Catalysed by phosphatidate cytidylyltransferase: cdsA1 (PRJBM_00639).
Step 2: CDP-diacylglycerol <=> Phosphatidylserine. CDP-diacylglycerol + L-Serine <=> CMP + Phosphatidylserine (R01800, EC 2.7.8.8). Catalysed by CDP-diacylglycerol---serine O-phosphatidyltransferase: pssA (PRJBM_00531).
Step 3: Phosphatidylserine <=> Phosphatidylethanolamine. Phosphatidylserine <=> Phosphatidylethanolamine + CO2 (R02055, EC 4.1.1.65). Catalysed by phosphatidylserine decarboxylase: psdA (PRJBM_00530).

Glutathione biosynthesis, glutamate => glutathione (module M00118, complete in this genome):
Step 1: L-Glutamate <=> gamma-L-Glutamyl-L-cysteine. ATP + L-Glutamate + L-Cysteine <=> ADP + Orthophosphate + gamma-L-Glutamyl-L-cysteine (R00894, EC 6.3.2.2). Catalysed by glutamate---cysteine ligase: gshA (PRJBM_00403).
Step 2: gamma-L-Glutamyl-L-cysteine <=> Glutathione. ATP + gamma-L-Glutamyl-L-cysteine + Glycine <=> ADP + Orthophosphate + Glutathione (R00497, EC 6.3.2.3). Catalysed by glutathione synthase: gshB (PRJBM_00253).

CAM (Crassulacean acid metabolism), light (module M00169, complete in this genome):
Step 1: (S)-Malate <=> Pyruvate + CO2. (S)-Malate + NADP+ <=> Pyruvate + CO2 + NADPH + H+ (R00216, EC 1.1.1.40). Catalysed by malate dehydrogenase (oxaloacetate-decarboxylating)(NADP+): maeB1 (PRJBM_00102), maeB2 (PRJBM_00736).
Step 2: Pyruvate <=> Phosphoenolpyruvate. ATP + Pyruvate + Orthophosphate <=> AMP + Phosphoenolpyruvate + Diphosphate (R00206, EC 2.7.9.1). Catalysed by pyruvate, orthophosphate dikinase: ppdK (PRJBM_00463).

Reductive pentose phosphate cycle (Calvin cycle) (module M00165, partly present):
Step 1: CO2 + D-Ribulose 1,5-bisphosphate <=> 3-Phospho-D-glycerate. Reaction R00024.
Step 2: 3-Phospho-D-glycerate <=> 3-Phospho-D-glyceroyl phosphate. Reaction R01512 (pgk), as in step 3 of module M00002.
Step 3: 3-Phospho-D-glyceroyl phosphate <=> D-Glyceraldehyde 3-phosphate. Reaction R01061 (gap), as in step 2 of module M00002.
Step 4: D-Glyceraldehyde 3-phosphate <=> Glycerone phosphate. Reaction R01015 (tpiA), as in step 1 of module M00002.
Step 5: D-Glyceraldehyde 3-phosphate + Glycerone phosphate <=> D-Fructose 1,6-bisphosphate. D-Fructose 1,6-bisphosphate <=> Glycerone phosphate + D-Glyceraldehyde 3-phosphate (R01068, EC 4.1.2.13). Catalysed by fructose-bisphosphate aldolase, class I: fbaB_3 (PRJBM_01480).
Step 6: D-Fructose 1,6-bisphosphate <=> D-Fructose 6-phosphate. D-Fructose 1,6-bisphosphate + H2O <=> D-Fructose 6-phosphate + Orthophosphate (R00762, EC 3.1.3.11). Catalysed by fructose-1,6-bisphosphatase II / sedoheptulose-1,7-bisphosphatase: glpX (PRJBM_00971).
Step 7: D-Fructose 6-phosphate + D-Glyceraldehyde 3-phosphate <=> D-Erythrose 4-phosphate + D-Xylulose 5-phosphate. Reaction R01067 (tktA), as in step 1 of module M00007.
Step 8: D-Erythrose 4-phosphate + Glycerone phosphate <=> Sedoheptulose 1,7-bisphosphate. Sedoheptulose 1,7-bisphosphate <=> Glycerone phosphate + D-Erythrose 4-phosphate (R01829, EC 4.1.2.13). Catalysed by fructose-bisphosphate aldolase, class I: fbaB_3.
Step 9: From the product of step 7: D-Erythrose 4-phosphate + D-Fructose 6-phosphate <=> Sedoheptulose 7-phosphate + D-Glyceraldehyde 3-phosphate. Reaction R08575 (talC), as in step 2 of module M00007.
Step 10: From the product of step 8: Sedoheptulose 1,7-bisphosphate <=> Sedoheptulose 7-phosphate. Sedoheptulose 1,7-bisphosphate + H2O <=> Sedoheptulose 7-phosphate + Orthophosphate (R01845, EC 3.1.3.11, 3.1.3.37). Catalysed by fructose-1,6-bisphosphatase II / sedoheptulose-1,7-bisphosphatase: glpX.
Step 11: Sedoheptulose 7-phosphate + D-Glyceraldehyde 3-phosphate <=> D-Ribose 5-phosphate + D-Xylulose 5-phosphate. Reaction R01641 (tktA), as in step 3 of module M00007.
Step 12: D-Ribose 5-phosphate <=> D-Ribulose 5-phosphate. Reaction R01056 (rpiA), as in step 5 of module M00007.
Step 13: From the product of step 11: D-Xylulose 5-phosphate <=> D-Ribulose 5-phosphate. Reaction R01529 (rpe), as in step 4 of module M00007.
Step 14: D-Ribulose 5-phosphate <=> D-Ribulose 1,5-bisphosphate. Reaction R01523.

Valine/isoleucine biosynthesis, pyruvate => valine / 2-oxobutanoate => isoleucine (module M00019, partly present):
Step 1: Pyruvate <=> (S)-2-Acetolactate. (S)-2-Acetolactate + CO2 <=> 2 Pyruvate (R00226, EC 2.2.1.6). Catalysed by acetolactate synthase I/II/III large subunit: ilvB (PRJBM_01055).
Step 2: (S)-2-Acetolactate <=> 3-Hydroxy-3-methyl-2-oxobutanoic acid (R05071, EC 1.1.1.86). Catalysed by ketol-acid reductoisomerase: ilvC (PRJBM_01052).
Step 3: 3-Hydroxy-3-methyl-2-oxobutanoic acid => (R)-2,3-Dihydroxy-3-methylbutanoate. (R)-2,3-Dihydroxy-3-methylbutanoate + NADP+ <=> 3-Hydroxy-3-methyl-2-oxobutanoic acid + NADPH + H+ (R04440, EC 1.1.1.86). Catalysed by ketol-acid reductoisomerase: ilvC.
  Alternative to steps 2-3: (S)-2-Acetolactate => (R)-2,3-Dihydroxy-3-methylbutanoate. (R)-2,3-Dihydroxy-3-methylbutanoate + NADP+ <=> (S)-2-Acetolactate + NADPH + H+ (R04439, EC 1.1.1.86). Catalysed by ketol-acid reductoisomerase: ilvC.
Step 4: (R)-2,3-Dihydroxy-3-methylbutanoate <=> 3-Methyl-2-oxobutanoic acid. (R)-2,3-Dihydroxy-3-methylbutanoate <=> 3-Methyl-2-oxobutanoic acid + H2O (R04441, EC 4.2.1.9). Catalysed by dihydroxy-acid dehydratase: ilvD (PRJBM_00099).
Step 5: 3-Methyl-2-oxobutanoic acid <=> L-Valine. L-Valine + 2-Oxoglutarate <=> 3-Methyl-2-oxobutanoic acid + L-Glutamate (R01214, EC 2.6.1.42). Catalysed by branched-chain amino acid aminotransferase: ilvE (PRJBM_00970).
Step 6: New starting compound: 2-Oxobutanoate <=> (S)-2-Aceto-2-hydroxybutanoate. Pyruvate + 2-Oxobutanoate <=> (S)-2-Aceto-2-hydroxybutanoate + CO2 (R08648, EC 2.2.1.6). Catalysed by acetolactate synthase I/II/III large subunit: ilvB.
Step 7: (S)-2-Aceto-2-hydroxybutanoate <=> (R)-3-Hydroxy-3-methyl-2-oxopentanoate (R05069, EC 1.1.1.86). Catalysed by ketol-acid reductoisomerase: ilvC.
Step 8: (R)-3-Hydroxy-3-methyl-2-oxopentanoate => (R)-2,3-Dihydroxy-3-methylpentanoate. (R)-2,3-Dihydroxy-3-methylpentanoate + NADP+ <=> (R)-3-Hydroxy-3-methyl-2-oxopentanoate + NADPH + H+ (R05068, EC 1.1.1.86). Catalysed by ketol-acid reductoisomerase: ilvC.
Step 9: (R)-2,3-Dihydroxy-3-methylpentanoate <=> (S)-3-Methyl-2-oxopentanoic acid. (R)-2,3-Dihydroxy-3-methylpentanoate <=> (S)-3-Methyl-2-oxopentanoic acid + H2O (R05070, EC 4.2.1.9). Catalysed by dihydroxy-acid dehydratase: ilvD.
Step 10: (S)-3-Methyl-2-oxopentanoic acid <=> L-Isoleucine. L-Isoleucine + 2-Oxoglutarate <=> (S)-3-Methyl-2-oxopentanoic acid + L-Glutamate (R02199, EC 2.6.1.42). Catalysed by branched-chain amino acid aminotransferase: ilvE.

Pentose phosphate pathway (Pentose phosphate cycle) (module M00004, partly present):
Step 1: beta-D-Glucose 6-phosphate <=> D-Glucono-1,5-lactone 6-phosphate. Reaction R02736 (zwf), as in step 1 of module M00008. Alternatively: beta-D-Glucose 6-phosphate + NAD+ <=> D-Glucono-1,5-lactone 6-phosphate + NADH + H+ (R10907, EC 1.1.1.363). Catalysed by glucose-6-phosphate 1-dehydrogenase: zwf.
Step 2: D-Glucono-1,5-lactone 6-phosphate <=> 6-Phospho-D-gluconate. Reaction R02035 (pgl), as in step 2 of module M00008.
Step 3: 6-Phospho-D-gluconate <=> D-Ribulose 5-phosphate. Reaction R01528 or R10221.
Step 4: D-Ribulose 5-phosphate <=> D-Xylulose 5-phosphate. Reaction R01529 (rpe), as in step 4 of module M00007.
Step 5: From the product of step 3: D-Ribulose 5-phosphate <=> D-Ribose 5-phosphate. Reaction R01056 (rpiA), as in step 5 of module M00007.
Step 6: D-Ribose 5-phosphate + D-Xylulose 5-phosphate <=> Sedoheptulose 7-phosphate + D-Glyceraldehyde 3-phosphate. Reaction R01641 (tktA), as in step 3 of module M00007.
Step 7: Sedoheptulose 7-phosphate + D-Glyceraldehyde 3-phosphate <=> D-Erythrose 4-phosphate + D-Fructose 6-phosphate. Reaction R08575 (talC), as in step 2 of module M00007.
Step 8: D-Erythrose 4-phosphate + D-Xylulose 5-phosphate <=> D-Fructose 6-phosphate + D-Glyceraldehyde 3-phosphate. Reaction R01067 (tktA), as in step 1 of module M00007.
Step 9: D-Fructose 6-phosphate <=> alpha-D-Glucose 6-phosphate. alpha-D-Glucose 6-phosphate <=> D-Fructose 6-phosphate (R13199, EC 5.3.1.9). Catalysed by glucose-6-phosphate isomerase: pgi (PRJBM_00141).
Step 10: alpha-D-Glucose 6-phosphate <=> beta-D-Glucose 6-phosphate (R02739, EC 5.3.1.9). Catalysed by glucose-6-phosphate isomerase: pgi.

Riboflavin biosynthesis, plants and bacteria, GTP => riboflavin/FMN/FAD (module M00125, partly present):
Step 1: GTP <=> 2,5-Diamino-6-(5-phospho-D-ribosylamino)pyrimidin-4(3H)-one. GTP + 4 H2O <=> Formate + 2,5-Diamino-6-(5-phospho-D-ribosylamino)pyrimidin-4(3H)-one + 2 Orthophosphate (R00425, EC 3.5.4.25). Catalysed by 3,4-dihydroxy 2-butanone 4-phosphate synthase / GTP cyclohydrolase II: ribA (PRJBM_00439).
Step 2: 2,5-Diamino-6-(5-phospho-D-ribosylamino)pyrimidin-4(3H)-one <=> 5-Amino-6-(5'-phosphoribosylamino)uracil. 2,5-Diamino-6-(5-phospho-D-ribosylamino)pyrimidin-4(3H)-one + H2O <=> 5-Amino-6-(5'-phosphoribosylamino)uracil + Ammonia (R03459, EC 3.5.4.26). Catalysed by diaminohydroxyphosphoribosylaminopyrimidine deaminase / 5-amino-6-(5-phosphoribosylamino)uracil reductase: ribD (PRJBM_00745).
Step 3: 5-Amino-6-(5'-phosphoribosylamino)uracil <=> 5-Amino-6-(5'-phospho-D-ribitylamino)uracil. 5-Amino-6-(5'-phospho-D-ribitylamino)uracil + NADP+ <=> 5-Amino-6-(5'-phosphoribosylamino)uracil + NADPH + H+ (R03458, EC 1.1.1.193). Catalysed by diaminohydroxyphosphoribosylaminopyrimidine deaminase / 5-amino-6-(5-phosphoribosylamino)uracil reductase: ribD.
Step 4: 5-Amino-6-(5'-phospho-D-ribitylamino)uracil <=> 5-Amino-6-(1-D-ribitylamino)uracil. Reaction R07280.
Step 5: New starting compound: D-Ribulose 5-phosphate <=> L-3,4-Dihydroxybutan-2-one 4-phosphate. D-Ribulose 5-phosphate <=> L-3,4-Dihydroxybutan-2-one 4-phosphate + Formate (R07281, EC 4.1.99.12). Catalysed by 3,4-dihydroxy 2-butanone 4-phosphate synthase / GTP cyclohydrolase II: ribA.
Step 6: 5-Amino-6-(1-D-ribitylamino)uracil + L-3,4-Dihydroxybutan-2-one 4-phosphate <=> 6,7-Dimethyl-8-(D-ribityl)lumazine. 5-Amino-6-(1-D-ribitylamino)uracil + L-3,4-Dihydroxybutan-2-one 4-phosphate <=> 6,7-Dimethyl-8-(D-ribityl)lumazine + 2 H2O + Orthophosphate (R04457, EC 2.5.1.78). Catalysed by 6,7-dimethyl-8-ribityllumazine synthase: ribH (PRJBM_00747).
Step 7: 6,7-Dimethyl-8-(D-ribityl)lumazine <=> Riboflavin. 2 6,7-Dimethyl-8-(D-ribityl)lumazine <=> Riboflavin + 5-Amino-6-(1-D-ribitylamino)uracil (R00066, EC 2.5.1.9). Catalysed by riboflavin synthase: ribE (PRJBM_00746).
Step 8: Riboflavin <=> FMN. ATP + Riboflavin <=> ADP + FMN (R00549, EC 2.7.1.26). Catalysed by riboflavin kinase / FMN adenylyltransferase: ribF (PRJBM_01301).
Step 9: FMN <=> FAD. ATP + FMN <=> Diphosphate + FAD (R00161, EC 2.7.7.2). Catalysed by riboflavin kinase / FMN adenylyltransferase: ribF.

KDO2-lipid A biosynthesis, Raetz pathway, LpxL-LpxM type (module M00060, partly present):
Step 1: UDP-N-acetyl-alpha-D-glucosamine <=> UDP-3-O-(3-hydroxytetradecanoyl)-N-acetylglucosamine. (3R)-3-Hydroxytetradecanoyl-[acyl-carrier protein] + UDP-N-acetyl-alpha-D-glucosamine <=> Acyl-carrier protein + UDP-3-O-(3-hydroxytetradecanoyl)-N-acetylglucosamine (R04567, EC 2.3.1.129). Catalysed by UDP-N-acetylglucosamine acyltransferase: lpxA (PRJBM_00644).
Step 2: UDP-3-O-(3-hydroxytetradecanoyl)-N-acetylglucosamine <=> UDP-3-O-(3-hydroxytetradecanoyl)-D-glucosamine. UDP-3-O-(3-hydroxytetradecanoyl)-N-acetylglucosamine + H2O <=> UDP-3-O-(3-hydroxytetradecanoyl)-D-glucosamine + Acetate (R04587, EC 3.5.1.108). Catalysed by UDP-3-O-[3-hydroxymyristoyl] N-acetylglucosamine deacetylase: lpxC (PRJBM_01079).
Step 3: UDP-3-O-(3-hydroxytetradecanoyl)-D-glucosamine <=> UDP-2,3-bis(3-hydroxytetradecanoyl)glucosamine. UDP-3-O-(3-hydroxytetradecanoyl)-D-glucosamine + (3R)-3-Hydroxytetradecanoyl-[acyl-carrier protein] <=> UDP-2,3-bis(3-hydroxytetradecanoyl)glucosamine + Acyl-carrier protein (R04550, EC 2.3.1.191). Catalysed by UDP-3-O-[3-hydroxymyristoyl] glucosamine N-acyltransferase: lpxD (PRJBM_00642).
Step 4: UDP-2,3-bis(3-hydroxytetradecanoyl)glucosamine <=> Lipid X. UDP-2,3-bis(3-hydroxytetradecanoyl)glucosamine + H2O <=> UMP + Lipid X (R04549, EC 3.6.1.54). Catalysed by UDP-2,3-diacylglucosamine hydrolase: cdsA2 (PRJBM_00645).
Step 5: UDP-2,3-bis(3-hydroxytetradecanoyl)glucosamine + Lipid X <=> Lipid A disaccharide. UDP-2,3-bis(3-hydroxytetradecanoyl)glucosamine + Lipid X <=> UDP + Lipid A disaccharide (R04606, EC 2.4.1.182). Catalysed by lipid-A-disaccharide synthase: lpxB (PRJBM_00646).
Step 6: Lipid A disaccharide <=> 2,3,2'3'-Tetrakis(3-hydroxytetradecanoyl)-D-glucosaminyl-1,6-beta-D-glucosamine 1,4'-bisphosphate. ATP + Lipid A disaccharide <=> ADP + 2,3,2'3'-Tetrakis(3-hydroxytetradecanoyl)-D-glucosaminyl-1,6-beta-D-glucosamine 1,4'-bisphosphate (R04657, EC 2.7.1.130). Catalysed by tetraacyldisaccharide 4'-kinase: lpxK (PRJBM_00280).
Step 7: 2,3,2'3'-Tetrakis(3-hydroxytetradecanoyl)-D-glucosaminyl-1,6-beta-D-glucosamine 1,4'-bisphosphate <=> 3-Deoxy-D-manno-octulosonyl-lipid IV(A). 2,3,2'3'-Tetrakis(3-hydroxytetradecanoyl)-D-glucosaminyl-1,6-beta-D-glucosamine 1,4'-bisphosphate + CMP-3-deoxy-D-manno-octulosonate <=> 3-Deoxy-D-manno-octulosonyl-lipid IV(A) + CMP (R04658, EC 2.4.99.12). Catalysed by 3-deoxy-D-manno-octulosonic-acid transferase: kdtA (PRJBM_00279).
Step 8: 3-Deoxy-D-manno-octulosonyl-lipid IV(A) <=> KDO2-lipid IVA. 3-Deoxy-D-manno-octulosonyl-lipid IV(A) + CMP-3-deoxy-D-manno-octulosonate <=> KDO2-lipid IVA + CMP (R05074, EC 2.4.99.13). Catalysed by 3-deoxy-D-manno-octulosonic-acid transferase: kdtA.
Step 9: KDO2-lipid IVA <=> Lauroyl-KDO2-lipid IV(A). Reaction R05146.
Step 10: Lauroyl-KDO2-lipid IV(A) <=> KDO2-lipid A. Reaction R05075.

Pimeloyl-ACP biosynthesis, BioC-BioH pathway, malonyl-ACP => pimeloyl-ACP (module M00572, partly present):
Step 1: Malonyl-[acyl-carrier protein] <=> Malonyl-[acp] methyl ester. Reaction R09543.
Step 2: Malonyl-[acp] methyl ester <=> 3-Ketoglutaryl-[acp] methyl ester. Malonyl-[acp] methyl ester + Malonyl-[acyl-carrier protein] <=> 3-Ketoglutaryl-[acp] methyl ester + CO2 + Acyl-carrier protein (R10115, EC 2.3.1.179, 2.3.1.41). Catalysed by 3-oxoacyl-[acyl-carrier-protein] synthase I: fabB; 3-oxoacyl-[acyl-carrier-protein] synthase II: fabF1, fabF3, fabF2.
Step 3: 3-Ketoglutaryl-[acp] methyl ester <=> 3-Hydroxyglutaryl-[acp] methyl ester. 3-Ketoglutaryl-[acp] methyl ester + NADPH + H+ <=> 3-Hydroxyglutaryl-[acp] methyl ester + NADP+ (R10116, EC 1.1.1.100). Catalysed by 3-oxoacyl-[acyl-carrier protein] reductase: fabG.
Step 4: 3-Hydroxyglutaryl-[acp] methyl ester <=> Enoylglutaryl-[acp] methyl ester. 3-Hydroxyglutaryl-[acp] methyl ester <=> Enoylglutaryl-[acp] methyl ester + H2O (R10117, EC 4.2.1.59). Catalysed by 3-hydroxyacyl-[acyl-carrier-protein] dehydratase: fabZ.
Step 5: Enoylglutaryl-[acp] methyl ester <=> Glutaryl-[acp] methyl ester. Enoylglutaryl-[acp] methyl ester + NADPH + H+ <=> Glutaryl-[acp] methyl ester + NADP+ (R10118, EC 1.3.1.10). Catalysed by enoyl-[acyl-carrier protein] reductase I: fabI1, fabI2.
Step 6: Glutaryl-[acp] methyl ester <=> 3-Ketopimeloyl-[acp] methyl ester. Glutaryl-[acp] methyl ester + Malonyl-[acyl-carrier protein] <=> 3-Ketopimeloyl-[acp] methyl ester + CO2 + Acyl-carrier protein (R10119, EC 2.3.1.179, 2.3.1.41). Catalysed by 3-oxoacyl-[acyl-carrier-protein] synthase I: fabB; 3-oxoacyl-[acyl-carrier-protein] synthase II: fabF1, fabF3, fabF2.
Step 7: 3-Ketopimeloyl-[acp] methyl ester <=> 3-Hydroxypimeloyl-[acp] methyl ester. 3-Ketopimeloyl-[acp] methyl ester + NADPH + H+ <=> 3-Hydroxypimeloyl-[acp] methyl ester + NADP+ (R10120, EC 1.1.1.100). Catalysed by 3-oxoacyl-[acyl-carrier protein] reductase: fabG.
Step 8: 3-Hydroxypimeloyl-[acp] methyl ester <=> Enoylpimeloyl-[acp] methyl ester. 3-Hydroxypimeloyl-[acp] methyl ester <=> Enoylpimeloyl-[acp] methyl ester + H2O (R10121, EC 4.2.1.59). Catalysed by 3-hydroxyacyl-[acyl-carrier-protein] dehydratase: fabZ.
Step 9: Enoylpimeloyl-[acp] methyl ester <=> Pimeloyl-[acyl-carrier protein] methyl ester. Enoylpimeloyl-[acp] methyl ester + NADPH + H+ <=> Pimeloyl-[acyl-carrier protein] methyl ester + NADP+ (R10122, EC 1.3.1.10). Catalysed by enoyl-[acyl-carrier protein] reductase I: fabI1, fabI2.
Step 10: Pimeloyl-[acyl-carrier protein] methyl ester <=> Pimeloyl-[acyl-carrier protein]. Reaction R09725.

Tetrahydrofolate biosynthesis, GTP => THF (module M00126, partly present):
Step 1: GTP <=> Formamidopyrimidine nucleoside triphosphate. GTP + H2O <=> Formamidopyrimidine nucleoside triphosphate (R00428, EC 3.5.4.16). Catalysed by GTP cyclohydrolase IA: folE (PRJBM_00758).
Step 2: Formamidopyrimidine nucleoside triphosphate <=> 2,5-Diaminopyrimidine nucleoside triphosphate. Formamidopyrimidine nucleoside triphosphate + H2O <=> 2,5-Diaminopyrimidine nucleoside triphosphate + Formate (R05046, EC 3.5.4.16). Catalysed by GTP cyclohydrolase IA: folE.
Step 3: 2,5-Diaminopyrimidine nucleoside triphosphate <=> 2,5-Diamino-6-(5'-triphosphoryl-3',4'-trihydroxy-2'-oxopentyl)-amino-4-oxopyrimidine (R05048, EC 3.5.4.16). Catalysed by GTP cyclohydrolase IA: folE.
Step 4: 2,5-Diamino-6-(5'-triphosphoryl-3',4'-trihydroxy-2'-oxopentyl)-amino-4-oxopyrimidine <=> 7,8-Dihydroneopterin 3'-triphosphate. 7,8-Dihydroneopterin 3'-triphosphate + H2O <=> 2,5-Diamino-6-(5'-triphosphoryl-3',4'-trihydroxy-2'-oxopentyl)-amino-4-oxopyrimidine (R04639, EC 3.5.4.16). Catalysed by GTP cyclohydrolase IA: folE.
Step 5: 7,8-Dihydroneopterin 3'-triphosphate <=> Dihydroneopterin phosphate. Reaction R04638.
Step 6: Dihydroneopterin phosphate <=> 7,8-Dihydroneopterin. Reaction R04621.
Step 7: 7,8-Dihydroneopterin <=> 6-(Hydroxymethyl)-7,8-dihydropterin. Reaction R03504.
Step 8: 6-(Hydroxymethyl)-7,8-dihydropterin <=> 6-Hydroxymethyl-7,8-dihydropterin diphosphate. Reaction R03503.
Step 9: From the product of step 7: 6-(Hydroxymethyl)-7,8-dihydropterin <=> Dihydropteroate. Reaction R03066.
Step 10: From the product of step 8: 6-Hydroxymethyl-7,8-dihydropterin diphosphate <=> Dihydropteroate. Reaction R03067.
Step 11: Dihydropteroate <=> Dihydrofolate. ATP + Dihydropteroate + L-Glutamate <=> ADP + Orthophosphate + Dihydrofolate (R02237, EC 6.3.2.12, 6.3.2.17). Catalysed by dihydrofolate synthase / folylpolyglutamate synthase: folC (PRJBM_00037).
